A KEGG organism pathway
Organism: Buchnera aphidicola (Aphis glycines) (Prokaryotes > Bacteria > Enterobacteria > Buchnera)
Genes are placed on KEGG's reference pathway by orthology. The organism may not use every step.

[Reaction sequence 1]
1) Phosphoenolpyruvate + D-Erythrose 4-phosphate => 2-Dehydro-3-deoxy-D-arabino-heptonate 7-phosphate. Phosphoenolpyruvate + D-Erythrose 4-phosphate + H2O <=> 2-Dehydro-3-deoxy-D-arabino-heptonate 7-phosphate + Orthophosphate (R01826, EC 2.5.1.54). Catalysed by 3-deoxy-7-phosphoheptulonate synthase: IX46_00645.
2) 2-Dehydro-3-deoxy-D-arabino-heptonate 7-phosphate => 3-Dehydroquinate. 2-Dehydro-3-deoxy-D-arabino-heptonate 7-phosphate <=> 3-Dehydroquinate + Orthophosphate (R03083, EC 4.2.3.4). Catalysed by 3-dehydroquinate synthase: aroB (IX46_02775).
3) 3-Dehydroquinate <=> 3-Dehydroshikimate. 3-Dehydroquinate <=> 3-Dehydroshikimate + H2O (R03084, EC 4.2.1.10). Catalysed by 3-dehydroquinate dehydratase II: IX46_02055.
4) 3-Dehydroshikimate <=> Shikimate. Shikimate + NADP+ <=> 3-Dehydroshikimate + NADPH + H+ (R02413, EC 1.1.1.25). Catalysed by shikimate dehydrogenase: IX46_02545.
5) Shikimate => Shikimate 3-phosphate. ATP + Shikimate <=> ADP + Shikimate 3-phosphate (R02412, EC 2.7.1.71). Catalysed by shikimate kinase: aroK (IX46_02780).
6) Shikimate 3-phosphate <=> 5-O-(1-Carboxyvinyl)-3-phosphoshikimate. Phosphoenolpyruvate + Shikimate 3-phosphate <=> Orthophosphate + 5-O-(1-Carboxyvinyl)-3-phosphoshikimate (R03460, EC 2.5.1.19). Catalysed by 3-phosphoshikimate 1-carboxyvinyltransferase: IX46_01615.
7) 5-O-(1-Carboxyvinyl)-3-phosphoshikimate => Chorismate. 5-O-(1-Carboxyvinyl)-3-phosphoshikimate <=> Chorismate + Orthophosphate (R01714, EC 4.2.3.5). Catalysed by chorismate synthase: IX46_00500.

[Reaction sequence 2]
1) Chorismate => Anthranilate. Chorismate + Ammonia <=> Anthranilate + Pyruvate + H2O (R00985, EC 4.1.3.27). Catalysed by anthranilate synthase component I: IX46_03195; anthranilate synthase component II: IX46_03190. Alternatively: Chorismate + L-Glutamine <=> Anthranilate + Pyruvate + L-Glutamate (R00986, EC 4.1.3.27). Catalysed by anthranilate synthase component I: IX46_03195; anthranilate synthase component II: IX46_03190.
2) Anthranilate <=> N-(5-Phospho-D-ribosyl)anthranilate. N-(5-Phospho-D-ribosyl)anthranilate + Diphosphate <=> Anthranilate + 5-Phospho-alpha-D-ribose 1-diphosphate (R01073, EC 2.4.2.18). Catalysed by anthranilate phosphoribosyltransferase: IX46_01465.
3) N-(5-Phospho-D-ribosyl)anthranilate <=> 1-(2-Carboxyphenylamino)-1-deoxy-D-ribulose 5-phosphate (R03509, EC 5.3.1.24). Catalysed by indole-3-glycerol phosphate synthase / phosphoribosylanthranilate isomerase: IX46_01460.
4) 1-(2-Carboxyphenylamino)-1-deoxy-D-ribulose 5-phosphate <=> Indoleglycerol phosphate. 1-(2-Carboxyphenylamino)-1-deoxy-D-ribulose 5-phosphate <=> Indoleglycerol phosphate + CO2 + H2O (R03508, EC 4.1.1.48). Catalysed by indole-3-glycerol phosphate synthase / phosphoribosylanthranilate isomerase: IX46_01460.
5) Indoleglycerol phosphate <=> L-Tryptophan. L-Serine + Indoleglycerol phosphate <=> L-Tryptophan + D-Glyceraldehyde 3-phosphate + H2O (R02722, EC 4.2.1.20). Catalysed by tryptophan synthase alpha chain: IX46_01450; tryptophan synthase beta chain: IX46_01455.

[Further reactions]
Chorismate <=> Prephenate (R01715, EC 5.4.99.5). Catalysed by chorismate mutase / prephenate dehydratase: IX46_02015.
Prephenate => Phenylpyruvate. Prephenate <=> Phenylpyruvate + H2O + CO2 (R01373, EC 4.2.1.51). Catalysed by chorismate mutase / prephenate dehydratase: IX46_02015.
Phenylpyruvate <=> L-Phenylalanine. L-Phenylalanine + 2-Oxoglutarate <=> Phenylpyruvate + L-Glutamate (R00694, EC 2.6.1.9). Catalysed by histidinol-phosphate aminotransferase: IX46_00520.
3-(4-Hydroxyphenyl)pyruvate <=> L-Tyrosine. L-Tyrosine + 2-Oxoglutarate <=> 3-(4-Hydroxyphenyl)pyruvate + L-Glutamate (R00734, EC 2.6.1.9). Catalysed by histidinol-phosphate aminotransferase: IX46_00520.
L-Arogenate => L-Phenylalanine. L-Arogenate <=> L-Phenylalanine + H2O + CO2 (R00691, EC 4.2.1.51). Catalysed by chorismate mutase / prephenate dehydratase: IX46_02015.
Indoleglycerol phosphate <=> Indole. Indoleglycerol phosphate <=> Indole + D-Glyceraldehyde 3-phosphate (R02340, EC 4.2.1.20). Catalysed by tryptophan synthase alpha chain: IX46_01450; tryptophan synthase beta chain: IX46_01455.
Indole => L-Tryptophan. L-Serine + Indole <=> L-Tryptophan + H2O (R00674, EC 4.2.1.20). Catalysed by tryptophan synthase alpha chain: IX46_01450; tryptophan synthase beta chain: IX46_01455.

Name of this pathway: Phenylalanine, tyrosine and tryptophan biosynthesis - Buchnera aphidicola (Aphis glycines)
KEGG pathway baph00400
Class: Metabolism > Amino acid metabolism

[Modules complete in this genome]
Shikimate pathway, phosphoenolpyruvate + erythrose-4P => chorismate (M00022)
Tryptophan biosynthesis, chorismate => tryptophan (M00023)
